A KEGG organism pathway
Organism: Ziziphus jujuba (Chinese jujube) (Eukaryotes > Plants > Eudicots > Buckthorn family) (part 6 of 6)
The steps and any description are KEGG's general ones. This genome's genes are matched to them by orthology.

Other genes on the map
- 107432377: cytochrome P450 734A1 [K15639; EC 1.14.-.-]
- 107420143: cytochrome P450 711A1 isoform X2 [K20771; EC 1.14.-.-]
- 107425741: gamma-glutamyl peptidase 5 [K22314; EC 3.4.19.16]
- 107426808: gamma-glutamyl peptidase 5 [K22314; EC 3.4.19.16]

The pathway described above: Biosynthesis of secondary metabolites - Ziziphus jujuba (Chinese jujube)
KEGG pathway zju01110

Modules complete in this genome
- Lysine biosynthesis, DAP aminotransferase pathway, aspartate => lysine (M00527)
- Tocopherol/tocotorienol biosynthesis, homogentisate + phytyl/geranylgeranyl-PP => tocopherol/tocotorienol (M00112)
- Jasmonic acid biosynthesis (M00113)
- Valine/isoleucine biosynthesis, pyruvate => valine / 2-oxobutanoate => isoleucine (M00019)
- Cysteine biosynthesis, serine => cysteine (M00021)
- Tryptophan biosynthesis, chorismate => tryptophan (M00023)
- Riboflavin biosynthesis, plants and bacteria, GTP => riboflavin/FMN/FAD (M00125)
- Ethylene biosynthesis, methionine => ethylene (M00368)
- C10-C20 isoprenoid biosynthesis, bacteria (M00364)
- C10-C20 isoprenoid biosynthesis, plants (M00366)
- Histidine biosynthesis, PRPP => histidine (M00026)
- Tyrosine biosynthesis, chorismate => arogenate => tyrosine (M00040)
- Flavanone biosynthesis, phenylalanine => naringenin (M00137)
- Flavonoid biosynthesis, naringenin => pelargonidin (M00138)
- Monolignol biosynthesis, phenylalanine/tyrosine => monolignol (M00039)
- Castasterone biosynthesis, plants, campesterol => castasterone (M00371)
- Glyoxylate cycle (M00012)
- Abscisic acid biosynthesis, plants, 9'-cis-neoxanthin/9-cis-violaxanthin => abscisic acid (M00372)
- Ascorbate biosynthesis, plants, fructose-6P => ascorbate (M00114)
- Threonine biosynthesis, aspartate => homoserine => threonine (M00018)
- Heme biosynthesis, plants and bacteria, glutamate => heme (M00121)
- C5 isoprenoid biosynthesis, mevalonate pathway (M00095)
- C5 isoprenoid biosynthesis, non-mevalonate pathway (M00096)
- Photorespiration (M00532)
- Leucine biosynthesis, 2-oxoisovalerate => 2-oxoisocaproate (M00432)
- Phenylalanine biosynthesis, chorismate => arogenate => phenylalanine (M00910)
- Gibberellin A12 biosynthesis, plants, GAPP => GA12 (M00927)
- Flavanone biosynthesis, p-coumaroyl-CoA => liquiritigenin (M00940)
- Phytosterol biosynthesis, squalene 2,3-epoxide => campesterol/sitosterol (M00917)
- Plastoquinone biosynthesis, homogentisate + solanesyl-PP => plastoquinol (M00933)
- Melatonin biosynthesis, plants, tryptophan => serotonin => melatonin (M00936)
- Gibberellin A4/A1 biosynthesis, plants, GA12/GA53 => GA4/GA1 (M00928)
- Lutein biosynthesis, plants, lycopene => lutein (M01040)
- Xanthophyll cycle (M01046)
- Zeaxanthin biosynthesis, lycopene => beta-carotene => zeaxanthin (M01045)

Related pathways
- Glycolysis / Gluconeogenesis; Citrate cycle (TCA cycle); Pentose phosphate pathway; Ascorbate and aldarate metabolism; Cutin, suberine and wax biosynthesis; Steroid biosynthesis; Ubiquinone and other terpenoid-quinone biosynthesis; Arginine biosynthesis; Purine metabolism; Caffeine metabolism; Alanine, aspartate and glutamate metabolism; Glycine, serine and threonine metabolism; Monobactam biosynthesis; Cysteine and methionine metabolism; Valine, leucine and isoleucine degradation; Valine, leucine and isoleucine biosynthesis; Lysine biosynthesis; Histidine metabolism; Tryptophan metabolism; Phenylalanine, tyrosine and tryptophan biosynthesis; Phosphonate and phosphinate metabolism; Cyanoamino acid metabolism; Starch and sucrose metabolism; Glycerophospholipid metabolism; alpha-Linolenic acid metabolism; Glyoxylate and dicarboxylate metabolism; Butanoate metabolism; Riboflavin metabolism; Pantothenate and CoA biosynthesis; Porphyrin metabolism; Terpenoid backbone biosynthesis; Monoterpenoid biosynthesis; Diterpenoid biosynthesis; Brassinosteroid biosynthesis; Carotenoid biosynthesis; Zeatin biosynthesis; Sesquiterpenoid and triterpenoid biosynthesis; Phenylpropanoid biosynthesis; Flavonoid biosynthesis; Anthocyanin biosynthesis; Isoflavonoid biosynthesis; Flavone and flavonol biosynthesis; Stilbenoid, diarylheptanoid and gingerol biosynthesis; Isoquinoline alkaloid biosynthesis; Tropane, piperidine and pyridine alkaloid biosynthesis; Betalain biosynthesis; Glucosinolate biosynthesis; Biosynthesis of various plant secondary metabolites
